A KEGG organism pathway
Organism: Chlamydia trachomatis J/6276tet1 (Prokaryotes > Bacteria > Chlamydiota > Chlamydia)
Derived from the reference map by orthology, which does not show that the pathway is active here.

Reactions
- D-Alanine => D-Alanyl-D-alanine. ATP + 2 D-Alanine <=> ADP + Orthophosphate + D-Alanyl-D-alanine (R01150, EC 6.3.2.4). Catalysed by D-alanine-D-alanine ligase: CTJTET1_04235.
- D-Glutamate => UDP-N-acetylmuramoyl-L-alanyl-D-glutamate. ATP + UDP-N-acetylmuramoyl-L-alanine + D-Glutamate <=> ADP + Orthophosphate + UDP-N-acetylmuramoyl-L-alanyl-D-glutamate (R02783, EC 6.3.2.9). Catalysed by UDP-N-acetylmuramoylalanine--D-glutamate ligase: murD (CTJTET1_04215).
- LL-2,6-Diaminoheptanedioate <=> meso-2,6-Diaminoheptanedioate (R02735, EC 5.1.1.7). Catalysed by diaminopimelate epimerase: dapF (CTJTET1_02255).

Name of this pathway: D-Amino acid metabolism - Chlamydia trachomatis J/6276tet1
KEGG pathway ctjt00470
Class: Metabolism > Metabolism of other amino acids
